SRR9206206.asm1 (Gibbons-Lab/2021_microbiome_course_data): Threonine and Lysine Metabolism
Organism: an organism or community that the file does not name
15 reactions and 21 genes.
The model file names no subsystems; reactions are grouped by the subsystem or pathway that their identifiers have in BiGG, VMH, KEGG or MetaCyc, so a group may be only a fragment of its pathway.

1. Aspartate kinase (ASPK), EC 2.7.2.4
   L-Aspartate + ATP <-> 4-Phospho-L-aspartate + ADP  (cytosol)
   Genes: k141_1156_60 or k141_514_23
   Rhea 23776, 23777; KEGG R00480; MetaNetX MNXR96085

2. Aspartate-semialdehyde dehydrogenase (ASAD), EC 1.2.1.11
   L-Aspartate 4-semialdehyde + NADP+ + Phosphate <-> 4-Phospho-L-aspartate + H+ + NADPH  (cytosol)
   Genes: k141_417_2
   Rhea 24284, 24285; KEGG R02291; MetaNetX MNXR96039

3. L-allo-threonine dehydrogenase (ATHRDHr), EC 1.1.1.381
   L-Allo-threonine + NADP+ <-> L-2-Amino-3-oxobutanoate + H+ + NADPH  (cytosol)
   Genes: k141_752_11
   Rhea 30055, 30056; KEGG R10851; MetaNetX MNXR96121

4. Homoserine dehydrogenase (NADPH) (HSDy), EC 1.1.1.3
   L-Homoserine + NADP+ <-> L-Aspartate 4-semialdehyde + H+ + NADPH  (cytosol)
   Genes: k141_514_23
   Rhea 15761, 15762; KEGG R01775; MetaNetX MNXR100734

5. Dihydrodipicolinate synthase (DHDPS)
   L-Aspartate 4-semialdehyde + Pyruvate -> 2,3-Dihydrodipicolinate + 2 H2O + H+  (cytosol)
   Genes: k141_1649_356
   Rhea 14845, 14846; MetaNetX MNXR125801

6. Dihydrodipicolinate reductase (NADPH) (DHDPRy), EC 1.3.1.26
   2,3-Dihydrodipicolinate + H+ + NADPH -> NADP+ + 2,3,4,5-Tetrahydrodipicolinate  (cytosol)
   Genes: k141_457_9
   MetaNetX MNXR134418

7. Tetrahydrodipicolinate succinylase (THDPS), EC 2.3.1.117
   H2O + Succinyl-CoA + 2,3,4,5-Tetrahydrodipicolinate -> CoA + N-Succinyl-2-L-amino-6-oxoheptanedioate  (cytosol)
   Genes: k141_1156_254 or k141_1635_138
   Rhea 17325, 17326; KEGG R04365; MetaNetX MNXR104806

8. Succinyldiaminopimelate transaminase (SDPTA), EC 2.6.1.17
   2-Oxoglutarate + N-Succinyl-LL-2,6-diaminoheptanedioate <-> L-Glutamate + N-Succinyl-2-L-amino-6-oxoheptanedioate  (cytosol)
   Genes: k141_1203_65 or k141_1428_39 or k141_632_62 or k141_907_324 or k141_918_42
   Rhea 11960, 11961; KEGG R04475; MetaNetX MNXR104301

9. Succinyl-diaminopimelate desuccinylase (SDPDS), EC 3.5.1.18
   H2O + N-Succinyl-LL-2,6-diaminoheptanedioate -> LL-2,6-Diaminoheptanedioate + Succinate  (cytosol)
   Genes: k141_615_58
   Rhea 22608, 22609; KEGG R02734; MetaNetX MNXR104300

10. Diaminopimelate epimerase (DAPE), EC 5.1.1.7
   LL-2,6-Diaminoheptanedioate <-> Meso-2,6-Diaminoheptanedioate  (cytosol)
   Genes: k141_1825_53
   Rhea 15393, 15394; KEGG R02735; MetaNetX MNXR97143

11. Diaminopimelate decarboxylase (DAPDC), EC 4.1.1.20
   Meso-2,6-Diaminoheptanedioate + H+ -> CO2 + L-Lysine  (cytosol)
   Genes: k141_1156_59
   Rhea 15101, 15102; KEGG R00451; MetaNetX MNXR97141

12. Lysine decarboxylase (LYSDC), EC 4.1.1.18
   H+ + L-Lysine -> 1,5-Diaminopentane + CO2  (cytosol)
   Genes: k141_1285_23
   Rhea 22352, 22353; KEGG R00462; MetaNetX MNXR101256

13. L-allo-Threonine Aldolase (THRA2)
   L-Allo-threonine -> Acetaldehyde + Glycine  (cytosol)
   Genes: k141_1649_146 or k141_431_24

14. Threonine synthase (THRS), EC 4.2.3.1
   H2O + O-Phospho-L-homoserine -> Phosphate + L-Threonine  (cytosol)
   Genes: k141_514_25
   Rhea 10840, 10841; KEGG R01466; MetaNetX MNXR104846

15. Threonine aldolase (THRA), EC 4.1.2.48, 4.1.2.5
   L-Threonine -> Acetaldehyde + Glycine  (cytosol)
   Genes: k141_1156_286 or k141_1649_146 or k141_431_24
   Rhea 19625, 19626; KEGG R00751; MetaNetX MNXR104833